# Cardiolipin Biosynthesis CL(14:0/14:0/19:0/a-21:0) (SMP0198993)

Organism: Homo sapiens
Category: Metabolite Pathway / Metabolic

## Summary
Cardiolipin (CL) is an important component of the inner mitochondrial membrane where it constitutes about 20% of the total lipid composition. It is essential for the optimal function of numerous enzymes that are involved in mitochondrial energy metabolism (Wikipedia). Cardiolipin biosynthesis occurs mainly in the mitochondria, but there also exists an alternative synthesis route for CDP-diacylglycerol that takes place in the endoplasmic reticulum. This second route may supplement this pathway. All membrane-localized enzymes are coloured dark green in the image. First, dihydroxyacetone phosphate (or glycerone phosphate) from glycolysis is used by the cytosolic enzyme glycerol-3-phosphate dehydrogenase [NAD(+)] to synthesize sn-glycerol 3-phosphate. Second, the mitochondrial outer membrane enzyme glycerol-3-phosphate acyltransferase esterifies an acyl-group to the sn-1 position of sn-glycerol 3-phosphate to form 1-acyl-sn-glycerol 3-phosphate (lysophosphatidic acid or LPA). Third, the enzyme 1-acyl-sn-glycerol-3-phosphate acyltransferase converts LPA into phosphatidic acid (PA or 1,2-diacyl-sn-glycerol 3-phosphate) by esterifying an acyl-group to the sn-2 position of the glycerol backbone. PA is then transferred to the inner mitochondrial membrane to continue cardiolipin synthesis. Fourth, magnesium-dependent phosphatidate cytidylyltransferase catalyzes the conversion of PA into CDP-diacylglycerol. Fifth, CDP-diacylglycerol--glycerol-3-phosphate 3-phosphatidyltransferase synthesizes phosphatidylglycerophosphate (PGP). Sixth, phosphatidylglycerophosphatase and protein-tyrosine phosphatase dephosphorylates PGP to form phosphatidylglycerol (PG). Last, cardiolipin synthase catalyzes the synthesis of cardiolipin by transferring a phosphatidyl group from a second CDP-diacylglycerol to PG. It requires a divalent metal cation cofactor.

## References
PMID 16678169, PMID 21173190, PMID 22409430, PMID 16460752, PMID 24549054, PMID 7772607, PMID 14702039, PMID 17974005